Drug metabolism - cytochrome P450 in Lactobacillus helveticus MTCC 5463
Subsystem of Lactobacillus helveticus MTCC 5463 (Tjmoutinho/Lactobacillus), a genome-scale metabolic model of Lactobacillus helveticus MTCC 5463. It holds 3 reactions and 1 gene.
The model file names no subsystems; reactions are grouped by the subsystem or pathway that their identifiers have in BiGG, VMH, KEGG or MetaCyc, so a group may be only a fragment of its pathway.

1. 4-hydroxy-5-phenyltetrahydro-1,3-oxazin-2-one:NAD+ oxidoreductase, EC 1.1.1.1
   NAD + 4-Hydroxy-5-phenyltetrahydro-1,3-oxazin-2-one <=> NADH + H+ + 5-Phenyl-1,3-oxazinane-2,4-dione  (cytosol)
   Genes: 947827_._8_._peg_._2178

2. alcophosphamide:NAD+ oxidoreductase, EC 1.1.1.1
   NADH + H+ + Aldophosphamide <=> NAD + Alcophosphamide  (cytosol)
   Genes: 947827_._8_._peg_._2178

3. 2-phenyl-1,3-propanediol monocarbamate:NAD+ oxidoreductase, EC 1.1.1.1
   NAD + 2-Phenyl-1,3-propanediol monocarbamate <=> NADH + H+ + 3-Carbamoyl-2-phenylpropionaldehyde  (cytosol)
   Genes: 947827_._8_._peg_._2178